AGORA2 Escherichia coli MS 200 1: Glycerophospholipid metabolism (part 2 of 2)
Organism: Escherichia coli MS 200 1
204 reactions and 78 genes.

104. anteisoheptadecanoyl-phosphatidylserine decarboxylase, EC 4.1.1.65
   H+ + Phosphatidylserine (14-methyl-hexadecanoyl, anteiso-C17) -> CO2 + Phosphatidylethanolamine (14-methyl-hexadecanoyl, anteiso-C17)  (cytosol)
   Genes: HMPREF9553_RS20680

105. isotetradecanoyl-glycerol-3-phosphate O-acyltransferase, EC 2.3.1.15
   Glycerol 3-phosphate + H+ + fa1coa,Iso-C14:0 CoA Isotetradecanoyl-CoA -> 1-isotetradecanoyl-sn-glycerol 3-phosphate (12-methyl-tridecanoyl, iso-C14) + CoA  (cytosol)
   Genes: (HMPREF9553_RS16560 or WP_001272796.1) or (HMPREF9553_RS13820 and HMPREF9553_RS18870)

106. isotetradecanoyl-1-acylglycerol-3-phosphate O-acyltransferase, EC 2.3.1.51
   1-isotetradecanoyl-sn-glycerol 3-phosphate (12-methyl-tridecanoyl, iso-C14) + fa1coa,Iso-C14:0 CoA Isotetradecanoyl-CoA -> CoA + H+ + 1,2-diisotetradecanoyl-sn-glycerol 3-phosphate (12-methyl-tridecanoyl, iso-C14)  (cytosol)
   Genes: WP_000965712.1 or HMPREF9553_RS04865

107. isotetradecanoyl-phosphatidate cytidylyltransferase, EC 2.7.7.41
   CTP + H+ + 1,2-diisotetradecanoyl-sn-glycerol 3-phosphate (12-methyl-tridecanoyl, iso-C14) -> CDP-1,2-diisotetradecanoylglycerol (12-methyl-tridecanoyl, iso-C14) + Diphosphate  (cytosol)
   Genes: HMPREF9553_RS11305 or WP_000922441.1 or HMPREF9553_RS22280

108. isotetradecanoyl-CDPdiacylglycerolsn-glycerol-3-phosphate 3-phosphatidyltransferase, EC 2.7.8.5
   CDP-1,2-diisotetradecanoylglycerol (12-methyl-tridecanoyl, iso-C14) + Glycerol 3-phosphate -> CMP + H+ + Phosphatidylglycerophosphate (12-methyltridecanoyl, iso-C14)  (cytosol)
   Genes: WP_001160187.1 or HMPREF9553_RS14355 or HMPREF9553_RS22275

109. isotetradecanoyl-Phosphatidylglycerophosphate phosphohydrolase, EC 3.1.3.27
   H2O + Phosphatidylglycerophosphate (12-methyltridecanoyl, iso-C14) -> Phosphatidylglycerol (12-methyltridecanoyl, iso-C14) + phosphate  (cytosol)
   Genes: (WP_000154049.1 or HMPREF9553_RS01040) or (HMPREF9553_RS22975 or WP_001256548.1)

110. isotetradecanoyl-CDPdiacylglycerol-serine O-phosphatidyltransferase, EC 2.7.8.8
   CDP-1,2-diisotetradecanoylglycerol (12-methyl-tridecanoyl, iso-C14) + L-serine -> CMP + H+ + Phosphatidylserine (12-methyl-tridecanoyl, iso-C14)  (cytosol)
   Genes: HMPREF9553_RS21480

111. isotetradecanoyl-phosphatidylserine decarboxylase, EC 4.1.1.65
   H+ + Phosphatidylserine (12-methyl-tridecanoyl, iso-C14) -> CO2 + Phosphatidylethanolamine (12-methyl-tridecanoyl, iso-C14)  (cytosol)
   Genes: HMPREF9553_RS20680

112. isopentadecanoyl-glycerol-3-phosphate O-acyltransferase, EC 2.3.1.15
   Glycerol 3-phosphate + H+ + fa3coa,Iso-C15:0 CoA Isopentadecanoyl-CoA -> 1-isopentadecanoyl-sn-glycerol 3-phosphate (13-methyl-tetradecanoyl, iso-C15) + CoA  (cytosol)
   Genes: (WP_001272796.1 or HMPREF9553_RS16560) or (HMPREF9553_RS18870 and HMPREF9553_RS13820)

113. isopentadecanoyl-1-acylglycerol-3-phosphate O-acyltransferase, EC 2.3.1.51
   1-isopentadecanoyl-sn-glycerol 3-phosphate (13-methyl-tetradecanoyl, iso-C15) + fa3coa,Iso-C15:0 CoA Isopentadecanoyl-CoA -> CoA + H+ + 1,2-diisopentadecanoyl-sn-glycerol 3-phosphate (13-methyl-tetradecanoyl, iso-C15)  (cytosol)
   Genes: WP_000965712.1 or HMPREF9553_RS04865

114. isopentadecanoyl-phosphatidate cytidylyltransferase, EC 2.7.7.41
   CTP + H+ + 1,2-diisopentadecanoyl-sn-glycerol 3-phosphate (13-methyl-tetradecanoyl, iso-C15) -> CDP-1,2-diisopentadecanoylglycerol (13-methyl-tetradecanoyl, iso-C15) + Diphosphate  (cytosol)
   Genes: HMPREF9553_RS11305 or WP_000922441.1 or HMPREF9553_RS22280

115. isopentadecanoyl-CDPdiacylglycerolsn-glycerol-3-phosphate 3-phosphatidyltransferase, EC 2.7.8.5
   CDP-1,2-diisopentadecanoylglycerol (13-methyl-tetradecanoyl, iso-C15) + Glycerol 3-phosphate -> CMP + H+ + Phosphatidylglycerophosphate (13-methyltetradecanoyl, iso-C15)  (cytosol)
   Genes: WP_001160187.1 or HMPREF9553_RS14355 or HMPREF9553_RS22275

116. isopentadecanoyl-Phosphatidylglycerophosphate phosphohydrolase, EC 3.1.3.27
   H2O + Phosphatidylglycerophosphate (13-methyltetradecanoyl, iso-C15) -> Phosphatidylglycerol (13-methyltetradecanoyl, iso-C15) + phosphate  (cytosol)
   Genes: (HMPREF9553_RS01040 or WP_000154049.1) or (HMPREF9553_RS22975 or WP_001256548.1)

117. isopentadecanoyl-CDPdiacylglycerol-serine O-phosphatidyltransferase, EC 2.7.8.8
   CDP-1,2-diisopentadecanoylglycerol (13-methyl-tetradecanoyl, iso-C15) + L-serine -> CMP + H+ + Phosphatidylserine (13-methyl-tetradecanoyl, iso-C15)  (cytosol)
   Genes: HMPREF9553_RS21480

118. isopentadecanoyl-phosphatidylserine decarboxylase, EC 4.1.1.65
   H+ + Phosphatidylserine (13-methyl-tetradecanoyl, iso-C15) -> CO2 + Phosphatidylethanolamine (13-methyl-tetradecanoyl, iso-C15)  (cytosol)
   Genes: HMPREF9553_RS20680

119. isohexadecanoyl-glycerol-3-phosphate O-acyltransferase, EC 2.3.1.15
   Glycerol 3-phosphate + H+ + fa6coa,Iso-C16:0 CoA Isohexadecanoyl-CoA -> 1-isohexadecanoyl-sn-glycerol 3-phosphate (14-methyl-pentadecanoyl, iso-C16) + CoA  (cytosol)
   Genes: (HMPREF9553_RS16560 or WP_001272796.1) or (HMPREF9553_RS13820 and HMPREF9553_RS18870)

120. isohexadecanoyl-1-acylglycerol-3-phosphate O-acyltransferase, EC 2.3.1.51
   1-isohexadecanoyl-sn-glycerol 3-phosphate (14-methyl-pentadecanoyl, iso-C16) + fa6coa,Iso-C16:0 CoA Isohexadecanoyl-CoA -> CoA + H+ + 1,2-diisohexadecanoyl-sn-glycerol 3-phosphate (14-methyl-pentadecanoyl, iso-C16)  (cytosol)
   Genes: WP_000965712.1 or HMPREF9553_RS04865

121. isohexadecanoyl-phosphatidate cytidylyltransferase, EC 2.7.7.41
   CTP + H+ + 1,2-diisohexadecanoyl-sn-glycerol 3-phosphate (14-methyl-pentadecanoyl, iso-C16) -> CDP-1,2-diisohexadecanoylglycerol (14-methyl-pentadecanoyl, iso-C16) + Diphosphate  (cytosol)
   Genes: HMPREF9553_RS22280 or WP_000922441.1 or HMPREF9553_RS11305

122. isohexadecanoyl-CDPdiacylglycerolsn-glycerol-3-phosphate 3-phosphatidyltransferase, EC 2.7.8.5
   CDP-1,2-diisohexadecanoylglycerol (14-methyl-pentadecanoyl, iso-C16) + Glycerol 3-phosphate -> CMP + H+ + Phosphatidylglycerophosphate (14-methylpentadecanoyl, iso-C16)  (cytosol)
   Genes: HMPREF9553_RS22275 or WP_001160187.1 or HMPREF9553_RS14355

123. isohexadecanoyl-Phosphatidylglycerophosphate phosphohydrolase, EC 3.1.3.27
   H2O + Phosphatidylglycerophosphate (14-methylpentadecanoyl, iso-C16) -> Phosphatidylglycerol (14-methylpentadecanoyl, iso-C16) + phosphate  (cytosol)
   Genes: (HMPREF9553_RS01040 or WP_000154049.1) or (HMPREF9553_RS22975 or WP_001256548.1)

124. isohexadecanoyl-CDPdiacylglycerol-serine O-phosphatidyltransferase, EC 2.7.8.8
   CDP-1,2-diisohexadecanoylglycerol (14-methyl-pentadecanoyl, iso-C16) + L-serine -> CMP + H+ + Phosphatidylserine (14-methyl-pentadecanoyl, iso-C16)  (cytosol)
   Genes: HMPREF9553_RS21480

125. isohexadecanoyl-phosphatidylserine decarboxylase, EC 4.1.1.65
   H+ + Phosphatidylserine (14-methyl-pentadecanoyl, iso-C16) -> CO2 + Phosphatidylethanolamine (14-methyl-pentadecanoyl, iso-C16)  (cytosol)
   Genes: HMPREF9553_RS20680

126. isoheptadecanoyl-glycerol-3-phosphate O-acyltransferase, EC 2.3.1.15
   Glycerol 3-phosphate + fa11coa, Iso-C17:0 CoA Isoheptadecanoyl-CoA -> 1-isoheptadecanoyl-sn-glycerol 3-phosphate (15-methyl-hexadecanoyl, iso-C17) + CoA  (cytosol)
   Genes: (HMPREF9553_RS16560 or WP_001272796.1) or (HMPREF9553_RS13820 and HMPREF9553_RS18870)

127. isoheptadecanoyl-1-acylglycerol-3-phosphate O-acyltransferase, EC 2.3.1.51
   1-isoheptadecanoyl-sn-glycerol 3-phosphate (15-methyl-hexadecanoyl, iso-C17) + fa11coa, Iso-C17:0 CoA Isoheptadecanoyl-CoA -> CoA + 1,2-diisoheptadecanoyl-sn-glycerol 3-phosphate (15-methyl-hexadecanoyl, iso-C17)  (cytosol)
   Genes: WP_000965712.1 or HMPREF9553_RS04865

128. isoheptadecanoyl-phosphatidate cytidylyltransferase, EC 2.7.7.41
   CTP + H+ + 1,2-diisoheptadecanoyl-sn-glycerol 3-phosphate (15-methyl-hexadecanoyl, iso-C17) -> CDP-1,2-diisoheptadecanoylglycerol (15-methyl-hexadecanoyl, iso-C17) + Diphosphate  (cytosol)
   Genes: HMPREF9553_RS11305 or HMPREF9553_RS22280 or WP_000922441.1

129. isoheptadecanoyl-CDPdiacylglycerolsn-glycerol-3-phosphate 3-phosphatidyltransferase, EC 2.7.8.5
   CDP-1,2-diisoheptadecanoylglycerol (15-methyl-hexadecanoyl, iso-C17) + Glycerol 3-phosphate -> CMP + H+ + Phosphatidylglycerophosphate (15-methyl-hexadecanoyl, iso-C17)  (cytosol)
   Genes: HMPREF9553_RS14355 or WP_001160187.1 or HMPREF9553_RS22275

130. isoheptadecanoyl-Phosphatidylglycerophosphate phosphohydrolase, EC 3.1.3.27
   H2O + Phosphatidylglycerophosphate (15-methyl-hexadecanoyl, iso-C17) -> Phosphatidylglycerol (15-methyl-hexadecanoyl, iso-C17) + phosphate  (cytosol)
   Genes: (WP_000154049.1 or HMPREF9553_RS01040) or (HMPREF9553_RS22975 or WP_001256548.1)

131. isoheptadecanoyl-CDPdiacylglycerol-serine O-phosphatidyltransferase, EC 2.7.8.8
   CDP-1,2-diisoheptadecanoylglycerol (15-methyl-hexadecanoyl, iso-C17) + L-serine -> CMP + H+ + Phosphatidylserine (15-methyl-hexadecanoyl, iso-C17)  (cytosol)
   Genes: HMPREF9553_RS21480

132. isoheptadecanoyl-phosphatidylserine decarboxylase, EC 4.1.1.65
   H+ + Phosphatidylserine (15-methyl-hexadecanoyl, iso-C17) -> CO2 + Phosphatidylethanolamine (15-methyl-hexadecanoyl, iso-C17)  (cytosol)
   Genes: HMPREF9553_RS20680

133. Glycerol-3-Phosphate Dehydrogenase (NAD), EC 1.1.1.94
   Glycerol 3-phosphate + NAD+ <-> Dihydroxyacetone phosphate + H+ + NADH  (cytosol)
   Genes: HMPREF9553_RS12625 or HMPREF9553_RS12625

134. Alkaline Phosphatase, EC 3.1.3.1
   Dihydroxyacetone phosphate + H2O -> glycerone + phosphate  (cytosol)
   Genes: (WP_001298539.1 or HMPREF9553_RS00875) or WP_000114251.1

135. Acyl-CoA:glycerone-phosphate O-acyltransferase
   Acyl coenzyme A + Dihydroxyacetone phosphate <-> 1-acylglycerone 3-phosphate(2-) + CoA + H+  (cytosol)
   Genes: HMPREF9553_RS16385 or WP_001122785.1

136. glycerol-3-phosphate dehydrogenase (NADP), EC 1.1.1.94
   Glycerol 3-phosphate + NADP+ -> Dihydroxyacetone phosphate + H+ + NADPH  (cytosol)
   Genes: HMPREF9553_RS12625 or HMPREF9553_RS12625

137. glycerol-3-phosphate dehydrogenase (ubiquinone-8), EC 1.1.99.5
   Glycerol 3-phosphate + Ubiquinone-8 -> Dihydroxyacetone phosphate + Ubiquinol-8  (cytosol)
   Genes: WP_000448166.1

138. glycerol-3-phosphate dehydrogenase (menaquinone-8), EC 1.1.99.5
   Glycerol 3-phosphate + Menaquinone 8 -> Dihydroxyacetone phosphate + Menaquinol 8  (cytosol)
   Genes: HMPREF9553_RS09785 or ((WP_001335288.1 or HMPREF9553_RS15975) and HMPREF9553_RS15970)

139. glycerol-3-phosphate dehydrogenase (demethylmenaquinone-8), EC 1.1.99.5
   2-Demethylmenaquinone 8 + Glycerol 3-phosphate -> 2-Demethylmenaquinol 8 + Dihydroxyacetone phosphate  (cytosol)
   Genes: HMPREF9553_RS09785 or (HMPREF9553_RS15970 and (HMPREF9553_RS15975 or WP_001335288.1))

140. glycerol 3 phosphate dehydrogenase FAD irreversible
   FAD + Glycerol 3-phosphate -> Dihydroxyacetone phosphate + FADH2  (cytosol)
   Genes: (WP_001335288.1 or HMPREF9553_RS15975) or HMPREF9553_RS09785 or HMPREF9553_RS15970 or WP_000448166.1

141. Phosphatidylserine syntase (n-C14:0), EC 2.7.8.8
   CDP-1,2-ditetradecanoylglycerol + L-serine -> CMP + H+ + phosphatidylserine (ditetradecanoyl, n-C14:0)  (cytosol)
   Genes: HMPREF9553_RS21480

142. Phosphatidylserine decarboxylase (n-C14:0), EC 4.1.1.65
   H+ + phosphatidylserine (ditetradecanoyl, n-C14:0) -> CO2 + phosphatidylethanolamine (ditetradecanoyl, n-C14:0)  (cytosol)
   Genes: HMPREF9553_RS20680

143. N-Acyl-L-amino-acid amidohydrolase
   N-Acyl-L-amino acid + H2O <-> R total + H+ + L-2-Amino acid  (cytosol)
   Genes: WP_001277798.1

144. 6-carboxyhexanoate-CoA ligase, EC 6.2.1.14
   ATP + CoA + Pimelate -> AMP + Pimeloyl-CoA + Diphosphate  (cytosol)

145. diacylglycerol kinase (n-C12:0), EC 2.7.1.107
   1,2-Diacyl-sn-glycerol (didodecanoyl, n-C12:0) + ATP -> ADP + H+ + 1,2-didodecanoyl-sn-glycerol 3-phosphate  (cytosol)
   Genes: HMPREF9553_RS16565 or WP_000002899.1

146. diacylglycerol kinase (n-C14:0), EC 2.7.1.107
   1,2-Diacyl-sn-glycerol (ditetradecanoyl, n-C14:0) + ATP -> ADP + H+ + 1,2-ditetradecanoyl-sn-glycerol 3-phosphate  (cytosol)
   Genes: HMPREF9553_RS16565 or WP_000002899.1

147. diacylglycerol kinase (n-C14:1), EC 2.7.1.107
   1,2-Diacyl-sn-glycerol (ditetradec-7-enoyl, n-C14:1) + ATP -> ADP + H+ + 1,2-ditetradec-7-enoyl-sn-glycerol 3-phosphate  (cytosol)
   Genes: HMPREF9553_RS16565 or WP_000002899.1

148. diacylglycerol kinase (n-C16:0), EC 2.7.1.107
   1,2-Diacyl-sn-glycerol (dihexadecanoyl, n-C16:0) + ATP -> ADP + H+ + 1,2-dihexadecanoyl-sn-glycerol 3-phosphate  (cytosol)
   Genes: HMPREF9553_RS16565 or WP_000002899.1

149. diacylglycerol kinase (n-C16:1), EC 2.7.1.107
   1,2-Diacyl-sn-glycerol (dihexadec-9-enoyl, n-C16:1) + ATP -> ADP + H+ + 1,2-dihexadec-9-enoyl-sn-glycerol 3-phosphate  (cytosol)
   Genes: WP_000002899.1 or HMPREF9553_RS16565

150. diacylglycerol kinase (n-C18:0), EC 2.7.1.107
   1,2-Diacyl-sn-glycerol (dioctadecanoyl, n-C18:0) + ATP -> ADP + H+ + 1,2-dioctadecanoyl-sn-glycerol 3-phosphate  (cytosol)
   Genes: HMPREF9553_RS16565 or WP_000002899.1

151. diacylglycerol kinase (n-C18:1), EC 2.7.1.107
   1,2-Diacyl-sn-glycerol (dioctadec-11-enoyl, n-C18:1) + ATP -> ADP + H+ + 1,2-dioctadec-11-enoyl-sn-glycerol 3-phosphate  (cytosol)
   Genes: HMPREF9553_RS16565 or WP_000002899.1

152. Ethanolamine-Phosphate Cytidylyltransferase, EC 2.7.7.14
   (2-Aminoethyl)phosphonate + CTP + H+ -> CMP-2-aminoethylphosphonate + Diphosphate  (cytosol)
   Genes: HMPREF9553_RS02015

153. Glycerophosphodiester Phosphodiesterase (Glycerophosphocholine), EC 3.1.4.2, 3.1.4.46
   sn-Glycero-3-phosphocholine + H2O -> Choline + Glycerol 3-phosphate + H+  (cytosol)
   Genes: (WP_000779093.1 or WP_000073619.1 or HMPREF9553_RS09630) or HMPREF9553_RS15960

154. Choline dehydrogenase (NADP)
   Choline + NADP+ <-> betaine aldehyde + H+ + NADPH  (cytosol)
   Genes: HMPREF9553_RS23185 or WP_000234744.1 or WP_001288714.1 or WP_001058833.1 or WP_001298045.1 or HMPREF9553_RS19300 or HMPREF9553_RS02180 or HMPREF9553_RS19205 or HMPREF9553_RS20275 or WP_000645215.1 or WP_000737379.1 or HMPREF9553_RS10870 or HMPREF9553_RS08635

155. Phosphatidylcholine:Sterol O-Acyltransferase, EC 2.3.1.43
   cholesterol + Phosphatidylcholine -> lysophosphatidylcholine + cholesterol ester  (cytosol)
   Genes: HMPREF9553_RS06180 or WP_000524960.1 or WP_000638125.1

156. Lysolecithin 2,3-acylmutase
   2-Acyl-Sn-Glycero-3-Phosphocholine <-> lysophosphatidylcholine  (cytosol)
   Genes: HMPREF9553_RS16910 or WP_000071137.1

157. anteisoheptadecanoyl-Diacylglycerol kinase, EC 2.7.1.107
   1,2-Dianteisoheptadecanoyl-sn-glycerol + ATP -> ADP + H+ + 1,2-dianteisoheptadecanoyl-sn-glycerol 3-phosphate (14-methyl-hexadecanoyl, anteiso-C17)  (cytosol)
   Genes: HMPREF9553_RS16565 or WP_000002899.1

158. anteisopentadecanoyl-Diacylglycerol kinase, EC 2.7.1.107
   1,2-Dianteisopentadecanoyl-sn-glycerol + ATP -> ADP + H+ + 1,2-dianteisopentadecanoyl-sn-glycerol 3-phosphate (12-methyl-tetradecanoyl, anteiso-C15)  (cytosol)
   Genes: WP_000002899.1 or HMPREF9553_RS16565

159. isoheptadecanoyl-Diacylglycerol kinase, EC 2.7.1.107
   1,2-Diisoheptadecanoyl-sn-glycerol + ATP -> ADP + H+ + 1,2-diisoheptadecanoyl-sn-glycerol 3-phosphate (15-methyl-hexadecanoyl, iso-C17)  (cytosol)
   Genes: HMPREF9553_RS16565 or WP_000002899.1

160. isohexadecanoyl-Diacylglycerol kinase, EC 2.7.1.107
   1,2-Diisohexadecanoyl-sn-glycerol + ATP -> ADP + H+ + 1,2-diisohexadecanoyl-sn-glycerol 3-phosphate (14-methyl-pentadecanoyl, iso-C16)  (cytosol)
   Genes: HMPREF9553_RS16565 or WP_000002899.1

161. isopentadecanoyl-Diacylglycerol kinase, EC 2.7.1.107
   1,2-Diisopentadecanoyl-sn-glycerol + ATP -> ADP + H+ + 1,2-diisopentadecanoyl-sn-glycerol 3-phosphate (13-methyl-tetradecanoyl, iso-C15)  (cytosol)
   Genes: WP_000002899.1 or HMPREF9553_RS16565

162. isotetradecanoyl-Diacylglycerol kinase, EC 2.7.1.107
   1,2-Diisotetradecanoyl-sn-glycerol + ATP -> ADP + H+ + 1,2-diisotetradecanoyl-sn-glycerol 3-phosphate (12-methyl-tridecanoyl, iso-C14)  (cytosol)
   Genes: WP_000002899.1 or HMPREF9553_RS16565

163. Lysophospholipase L1 (2-acylglycerophosphoethanolamine, n-C12:0), EC 3.1.1.5
   1-Acyl-sn-glycero-3-phosphoethanolamine (n-C12:0) + H2O -> laurate + sn-Glycero-3-phosphoethanolamine + H+  (cytosol)
   Genes: WP_000487654.1 or HMPREF9553_RS17620

164. Glycerophosphodiester phosphodiesterase (Glycerophosphoethanolamine), EC 3.1.4.46
   sn-Glycero-3-phosphoethanolamine + H2O -> Ethanolamine + Glycerol 3-phosphate + H+  (cytosol)
   Genes: (WP_000779093.1 or HMPREF9553_RS09630 or WP_000073619.1) or HMPREF9553_RS15960

165. Lysophospholipase L1 (2-acylglycerophosphoethanolamine, n-C14:0), EC 3.1.1.5
   1-Acyl-sn-glycero-3-phosphoethanolamine (n-C14:0) + H2O -> sn-Glycero-3-phosphoethanolamine + H+ + tetradecanoate (n-C14:0)  (cytosol)
   Genes: HMPREF9553_RS17620 or WP_000487654.1

166. Lysophospholipase L1 (2-acylglycerophosphoethanolamine, n-C14:1), EC 3.1.1.5
   1-Acyl-sn-glycero-3-phosphoethanolamine (n-C14:1) + H2O -> sn-Glycero-3-phosphoethanolamine + H+ + tetradecenoate (n-C14:1)  (cytosol)
   Genes: WP_000487654.1 or HMPREF9553_RS17620

167. Lysophospholipase L1 (2-acylglycerophosphoethanolamine, n-C16:0), EC 3.1.1.5
   1-Acyl-sn-glycero-3-phosphoethanolamine (n-C16:0) + H2O -> sn-Glycero-3-phosphoethanolamine + H+ + Hexadecanoate (n-C16:0)  (cytosol)
   Genes: HMPREF9553_RS17620 or WP_000487654.1

168. Lysophospholipase L1 (2-acylglycerophosphoethanolamine, n-C16:1), EC 3.1.1.5
   1-Acyl-sn-glycero-3-phosphoethanolamine (n-C16:1) + H2O -> sn-Glycero-3-phosphoethanolamine + H+ + Hexadecenoate (n-C16:1)  (cytosol)
   Genes: HMPREF9553_RS17620 or WP_000487654.1

169. Lysophospholipase L1 (2-acylglycerophosphoethanolamine, n-C18:0), EC 3.1.1.5
   1-Acyl-sn-glycero-3-phosphoethanolamine (n-C18:0) + H2O -> sn-Glycero-3-phosphoethanolamine + H+ + octadecanoate (n-C18:0)  (cytosol)
   Genes: HMPREF9553_RS17620 or WP_000487654.1

170. Lysophospholipase L1 (2-acylglycerophosphoethanolamine, n-C18:1), EC 3.1.1.5
   1-Acyl-sn-glycero-3-phosphoethanolamine (n-C18:1) + H2O -> sn-Glycero-3-phosphoethanolamine + H+ + octadecenoate (n-C18:1)  (cytosol)
   Genes: HMPREF9553_RS17620 or WP_000487654.1

171. Lysophospholipase L1 (2-acylglycerophosphoglycerol, n-C12:0), EC 3.1.1.5
   1-Acyl-sn-glycero-3-phosphoglycerol (n-C12:0) + H2O -> laurate + Glycerophosphoglycerol + H+  (cytosol)
   Genes: HMPREF9553_RS17620 or WP_000487654.1

172. Glycerophosphodiester phosphodiesterase (Glycerophosphoglycerol), EC 3.1.4.46
   Glycerophosphoglycerol + H2O -> Glycerol 3-phosphate + Glycerol + H+  (cytosol)
   Genes: (WP_000779093.1 or HMPREF9553_RS09630 or WP_000073619.1) or HMPREF9553_RS15960

173. Lysophospholipase L1 (2-acylglycerophosphoglycerol, n-C14:0), EC 3.1.1.5
   1-Acyl-sn-glycero-3-phosphoglycerol (n-C14:0) + H2O -> Glycerophosphoglycerol + H+ + tetradecanoate (n-C14:0)  (cytosol)
   Genes: HMPREF9553_RS17620 or WP_000487654.1

174. Lysophospholipase L1 (2-acylglycerophosphoglycerol, n-C14:1), EC 3.1.1.5
   1-Acyl-sn-glycero-3-phosphoglycerol (n-C14:1) + H2O -> Glycerophosphoglycerol + H+ + tetradecenoate (n-C14:1)  (cytosol)
   Genes: WP_000487654.1 or HMPREF9553_RS17620

175. Lysophospholipase L1 (2-acylglycerophosphoglycerol, n-C16:0), EC 3.1.1.5
   1-Acyl-sn-glycero-3-phosphoglycerol (n-C16:0) + H2O -> Glycerophosphoglycerol + H+ + Hexadecanoate (n-C16:0)  (cytosol)
   Genes: WP_000487654.1 or HMPREF9553_RS17620

176. Lysophospholipase L1 (2-acylglycerophosphoglycerol, n-C16:1), EC 3.1.1.5
   1-Acyl-sn-glycero-3-phosphoglycerol (n-C16:1) + H2O -> Glycerophosphoglycerol + H+ + Hexadecenoate (n-C16:1)  (cytosol)
   Genes: HMPREF9553_RS17620 or WP_000487654.1

177. Lysophospholipase L1 (2-acylglycerophosphoglycerol, n-C18:0), EC 3.1.1.5
   1-Acyl-sn-glycero-3-phosphoglycerol (n-C18:0) + H2O -> Glycerophosphoglycerol + H+ + octadecanoate (n-C18:0)  (cytosol)
   Genes: WP_000487654.1 or HMPREF9553_RS17620

178. Lysophospholipase L1 (2-acylglycerophosphoglycerol, n-C18:1), EC 3.1.1.5
   1-Acyl-sn-glycero-3-phosphoglycerol (n-C18:1) + H2O -> Glycerophosphoglycerol + H+ + octadecenoate (n-C18:1)  (cytosol)
   Genes: WP_000487654.1 or HMPREF9553_RS17620

179. Lysophospholipase L2 (2-acylglycerophosphotidate, n-C12:0), EC 3.1.1.5
   2-dodecanoyl-sn-glycerol 3-phosphate + H2O -> laurate + Glycerol 3-phosphate + 2 H+  (cytosol)
   Genes: WP_000487654.1 or HMPREF9553_RS17620

180. Lysophospholipase L2 (2-acylglycerophosphotidate, n-C14:0), EC 3.1.1.5
   2-tetradecanoyl-sn-glycerol 3-phosphate + H2O -> Glycerol 3-phosphate + 2 H+ + tetradecanoate (n-C14:0)  (cytosol)
   Genes: HMPREF9553_RS17620 or WP_000487654.1

181. Lysophospholipase L2 (2-acylglycerophosphotidate, n-C14:1), EC 3.1.1.5
   2-tetradec-7-enoyl-sn-glycerol 3-phosphate + H2O -> Glycerol 3-phosphate + 2 H+ + tetradecenoate (n-C14:1)  (cytosol)
   Genes: HMPREF9553_RS17620 or WP_000487654.1

182. Lysophospholipase L2 (2-acylglycerophosphotidate, n-C16:0), EC 3.1.1.5
   2-hexadecanoyl-sn-glycerol 3-phosphate + H2O -> Glycerol 3-phosphate + 2 H+ + Hexadecanoate (n-C16:0)  (cytosol)
   Genes: HMPREF9553_RS17620 or WP_000487654.1

183. Lysophospholipase L2 (2-acylglycerophosphotidate, n-C16:1), EC 3.1.1.5
   2-hexadec-9-enoyl-sn-glycerol 3-phosphate + H2O -> Glycerol 3-phosphate + 2 H+ + Hexadecenoate (n-C16:1)  (cytosol)
   Genes: WP_000487654.1 or HMPREF9553_RS17620

184. Lysophospholipase L2 (2-acylglycerophosphotidate, n-C18:0), EC 3.1.1.5
   2-octadecanoyl-sn-glycerol 3-phosphate + H2O -> Glycerol 3-phosphate + 2 H+ + octadecanoate (n-C18:0)  (cytosol)
   Genes: WP_000487654.1 or HMPREF9553_RS17620

185. Lysophospholipase L2 (2-acylglycerophosphotidate, n-C18:1), EC 3.1.1.5
   2-octadec-11-enoyl-sn-glycerol 3-phosphate + H2O -> Glycerol 3-phosphate + 2 H+ + octadecenoate (n-C18:1)  (cytosol)
   Genes: HMPREF9553_RS17620 or WP_000487654.1

186. Lysophospholipase L2 (2-acylglycerophosphoethanolamine, n-C12:0), EC 3.1.1.5
   2-Acyl-sn-glycero-3-phosphoethanolamine (n-C12:0) + H2O -> laurate + sn-Glycero-3-phosphoethanolamine + H+  (cytosol)
   Genes: HMPREF9553_RS17620 or WP_000487654.1

187. Lysophospholipase L2 (2-acylglycerophosphoethanolamine, n-C14:0), EC 3.1.1.5
   2-Acyl-sn-glycero-3-phosphoethanolamine (n-C14:0) + H2O -> sn-Glycero-3-phosphoethanolamine + H+ + tetradecanoate (n-C14:0)  (cytosol)
   Genes: WP_000487654.1 or HMPREF9553_RS17620

188. Lysophospholipase L2 (2-acylglycerophosphoethanolamine, n-C14:1), EC 3.1.1.5
   2-Acyl-sn-glycero-3-phosphoethanolamine (n-C14:1) + H2O -> sn-Glycero-3-phosphoethanolamine + H+ + tetradecenoate (n-C14:1)  (cytosol)
   Genes: HMPREF9553_RS17620 or WP_000487654.1

189. Lysophospholipase L2 (2-acylglycerophosphoethanolamine, n-C16:0), EC 3.1.1.5
   2-Acyl-sn-glycero-3-phosphoethanolamine (n-C16:0) + H2O -> sn-Glycero-3-phosphoethanolamine + H+ + Hexadecanoate (n-C16:0)  (cytosol)
   Genes: HMPREF9553_RS17620 or WP_000487654.1

190. Lysophospholipase L2 (2-acylglycerophosphoethanolamine, n-C16:1), EC 3.1.1.5
   2-Acyl-sn-glycero-3-phosphoethanolamine (n-C16:1) + H2O -> sn-Glycero-3-phosphoethanolamine + H+ + Hexadecenoate (n-C16:1)  (cytosol)
   Genes: WP_000487654.1 or HMPREF9553_RS17620

191. Lysophospholipase L2 (2-acylglycerophosphoethanolamine, n-C18:0), EC 3.1.1.5
   2-Acyl-sn-glycero-3-phosphoethanolamine (n-C18:0) + H2O -> sn-Glycero-3-phosphoethanolamine + H+ + octadecanoate (n-C18:0)  (cytosol)
   Genes: HMPREF9553_RS17620 or WP_000487654.1

192. Lysophospholipase L2 (2-acylglycerophosphoethanolamine, n-C18:1), EC 3.1.1.5
   2-Acyl-sn-glycero-3-phosphoethanolamine (n-C18:1) + H2O -> sn-Glycero-3-phosphoethanolamine + H+ + octadecenoate (n-C18:1)  (cytosol)
   Genes: HMPREF9553_RS17620 or WP_000487654.1

193. Lysophospholipase L2 (2-acylglycerophosphoglycerol, n-C12:0), EC 3.1.1.5
   2-Acyl-sn-glycero-3-phosphoglycerol (n-C12:0) + H2O -> laurate + Glycerophosphoglycerol + H+  (cytosol)
   Genes: HMPREF9553_RS17620 or WP_000487654.1

194. Lysophospholipase L2 (2-acylglycerophosphoglycerol, n-C14:0), EC 3.1.1.5
   2-Acyl-sn-glycero-3-phosphoglycerol (n-C14:0) + H2O -> Glycerophosphoglycerol + H+ + tetradecanoate (n-C14:0)  (cytosol)
   Genes: WP_000487654.1 or HMPREF9553_RS17620

195. Lysophospholipase L2 (2-acylglycerophosphoglycerol, n-C14:1), EC 3.1.1.5
   2-Acyl-sn-glycero-3-phosphoglycerol (n-C14:1) + H2O -> Glycerophosphoglycerol + H+ + tetradecenoate (n-C14:1)  (cytosol)
   Genes: WP_000487654.1 or HMPREF9553_RS17620

196. Lysophospholipase L2 (2-acylglycerophosphoglycerol, n-C16:0), EC 3.1.1.5
   2-Acyl-sn-glycero-3-phosphoglycerol (n-C16:0) + H2O -> Glycerophosphoglycerol + H+ + Hexadecanoate (n-C16:0)  (cytosol)
   Genes: HMPREF9553_RS17620 or WP_000487654.1

197. Lysophospholipase L2 (2-acylglycerophosphoglycerol, n-C16:1), EC 3.1.1.5
   2-Acyl-sn-glycero-3-phosphoglycerol (n-C16:1) + H2O -> Glycerophosphoglycerol + H+ + Hexadecenoate (n-C16:1)  (cytosol)
   Genes: WP_000487654.1 or HMPREF9553_RS17620

198. Lysophospholipase L2 (2-acylglycerophosphoglycerol, n-C18:0), EC 3.1.1.5
   2-Acyl-sn-glycero-3-phosphoglycerol (n-C18:0) + H2O -> Glycerophosphoglycerol + H+ + octadecanoate (n-C18:0)  (cytosol)
   Genes: HMPREF9553_RS17620 or WP_000487654.1

199. Lysophospholipase L2 (2-acylglycerophosphoglycerol, n-C18:1), EC 3.1.1.5
   2-Acyl-sn-glycero-3-phosphoglycerol (n-C18:1) + H2O -> Glycerophosphoglycerol + H+ + octadecenoate (n-C18:1)  (cytosol)
   Genes: HMPREF9553_RS17620 or WP_000487654.1

200. Serine-phosphoethanolamine ethanolaminephosphohydrolase
   H2O + Serine phosphoethanolamine <-> O-phosphonatoethanaminium(1-) + H+ + L-serine  (cytosol)
   Genes: HMPREF9553_RS04735

201. Phosphoethanolamine Cytidyltransferase, EC 2.7.7.14
   CTP + O-phosphonatoethanaminium(1-) + H+ -> CDP-ethanolamine(1-) + Diphosphate  (cytosol)
   Genes: HMPREF9553_RS02015

202. Alkyl Acylglycerol Phosphoethanolamine Transferase
   1-alkyl 2-acylglycerol + CDP-ethanolamine(1-) + H+ -> 1-alkyl 2-acylglycerol 3-phosphoethanolamine + CMP + H2O  (cytosol)
   Genes: WP_000964131.1 or HMPREF9553_RS11745

203. S-Adenosyl-L-Methionine:Ethanolamine-Phosphate N-Methyltransferase, EC 2.1.1.103
   S-Adenosyl-L-methionine + O-phosphonatoethanaminium(1-) <-> N-methylethanolaminium phosphate(1-) + S-Adenosyl-L-homocysteine + H+  (cytosol)
   Genes: WP_000139096.1

204. CTP:N-methylethanolamine-phosphate cytidylyltransferase
   N-methylethanolaminium phosphate(1-) + CTP + H+ <-> CDP-N-methylethanolamine + Diphosphate  (cytosol)
   Genes: HMPREF9553_RS20085 or WP_000246149.1